D-Glutamine and D-glutamate metabolism in Marvinbryantia formatexigens DSM 14469
Subsystem of . (ModelSEED/MicrobiomeNotebooks), a genome-scale metabolic model of Marvinbryantia formatexigens DSM 14469. It holds 3 reactions and 3 genes.
The model file names no subsystems; reactions are grouped by the subsystem or pathway that their identifiers have in BiGG, VMH, KEGG or MetaCyc, so a group may be only a fragment of its pathway.

- ATP + L-Alanine + UDP-MurNAc → ADP + Phosphate + H+ + UDP-N-acetylmuramoyl-L-alanine in the cytosol. UDP-N-acetylmuramate:L-alanine ligase (ADP-forming) (EC 6.3.2.8), encoded by GEHMID_13725.
- ATP + D-Glutamate + UDP-N-acetylmuramoyl-L-alanine → ADP + Phosphate + H+ + UDP-N-acetylmuramoyl-L-alanyl-D-glutamate in the cytosol. UDP-N-acetylmuramoyl-L-alanine:D-glutamate ligase(ADP-forming) (EC 6.3.2.9), encoded by GEHMID_15635.
- L-Glutamate ⇌ D-Glutamate in the cytosol. glutamate racemase (EC 5.1.1.3), encoded by GEHMID_15700.